Lactobacillus_SEED_model (zimmmermann-kogadeeva-group/GEMsembler): Reactions with no subsystem (part 2 of 3)
Organism: an organism or community that the file does not name
352 reactions and 273 genes.

111. Lysophospholipase L2 (2-acylglycerophosphoglycerol, n-C14:0), EC 3.1.1.5
   H2O + 2-Acyl-sn-glycero-3-phosphoglycerol tetradecanoyl <=> H+ + Glycerophosphoglycerol + Myristic acid  (cytosol_0)
   Genes: WP_011101364.1 or WP_011101978.1

112. Lysophospholipase L2 (2-acylglycerophosphoglycerol, n-C18:1), EC 3.1.1.5
   H2O + 2-Acyl-sn-glycero-3-phosphoglycerol octadec-11-enoyl <=> H+ + Glycerophosphoglycerol + octadecenoate  (cytosol_0)
   Genes: WP_011101364.1 or WP_011101978.1

113. Lysophospholipase L1 (2-acylglycerophosphoglycerol, n-C14:0) (periplasm), EC 3.1.1.5
   H2O + 1-Acyl-sn-glycero-3-phosphoglycerol tetradecanoyl <=> H+ + Glycerophosphoglycerol + Myristic acid  (cytosol_0)
   Genes: WP_011101364.1 or WP_011101978.1

114. Lysophospholipase L1 (2-acylglycerophosphoglycerol, n-C18:1) (periplasm), EC 3.1.1.5
   H2O + 1-Acyl-sn-glycero-3-phosphoglycerol octadec-11-enoyl <=> H+ + Glycerophosphoglycerol + octadecenoate  (cytosol_0)
   Genes: WP_011101364.1 or WP_011101978.1

115. Lysophospholipase L2 (2-acylglycerophosphoglycerol, n-C16:1), EC 3.1.1.5
   H2O + 2-Acyl-sn-glycero-3-phosphoglycerol hexadec-9-enoyl <=> H+ + Glycerophosphoglycerol + hexadecenoate  (cytosol_0)
   Genes: WP_011101364.1 or WP_011101978.1

116. anteisoheptadecanoyl-CDPdiacylglycerol-serine O-phosphatidyltransferase, EC 2.7.8.8
   L-Serine + CDP-1,2-dianteisoheptadecanoylglycerol => CMP + 2 H+ + Dianteisoheptadecanoylphosphatidylserine  (cytosol_0)
   Genes: unknown gene

117. anteisoheptadecanoyl-phosphatidylserine decarboxylase, EC 4.1.1.65
   Dianteisoheptadecanoylphosphatidylserine + 2 H+ => Dianteisoheptadecanoylphosphatidylethanolamine + CO2  (cytosol_0)
   Genes: unknown gene

118. 12-methyl-tetra-decanoyl-ACP:[acyl-carrier-protein] transferase, EC 2.3.1.0
   CoA + 2 H+ + 12-methyl-tetra-decanoyl-ACP <=> fa4coa + ACP  (cytosol_0)
   Genes: WP_011101501.1

119. 12-methyl-tridecanoyl-ACP:[acyl-carrier-protein] transferase, EC 2.3.1.0
   CoA + 2 H+ + 12-methyl-tridecanoyl-ACP <=> fa1coa + ACP  (cytosol_0)
   Genes: WP_011101501.1

120. 15-methyl-hexa-decanoyl-ACP:[acyl-carrier-protein] transferase, EC 2.3.1.0
   CoA + 2 H+ + 15-methyl-hexa-decanoyl-ACP <=> fa11coa + ACP  (cytosol_0)
   Genes: WP_011101501.1

121. 14-methyl-pentadecanoyl-ACP:[acyl-carrier-protein] transferase, EC 2.3.1.0
   CoA + 2 H+ + 14-methyl-pentadecanoyl-ACP <=> fa6coa + ACP  (cytosol_0)
   Genes: WP_011101501.1

122. 3-methylbutanoyl-CoA:[acyl-carrier-protein] transferase, EC 2.3.1.0
   Isovaleryl-CoA + ACP <=> CoA + H+ + isovaleryl-ACP  (cytosol_0)
   Genes: WP_011101501.1

123. 3-methylbutanoyl-ACP:malonyl-[acyl-carrier-protein] C-acyltransferase (decarboxylating), EC 2.3.1.0
   Malonyl-acyl-carrierprotein- + isovaleryl-ACP => CO2 + ACP + 5-methyl-3-oxo-hexanoyl-ACP  (cytosol_0)
   Genes: (WP_003640915.1 or WP_011101499.1) and WP_003644335.1

124. 5-methyl-3-oxo-hexanoyl-ACP:NADP+ oxidoreductase, EC 1.1.1.0
   NADPH + 5-methyl-3-oxo-hexanoyl-ACP + H+ => NADP + 5-methyl-3-hydroxy-hexanoyl-ACP  (cytosol_0)
   Genes: unknown gene

125. 5-methyl-3-hydroxy-hexanoyl-ACP hydro-lyase, EC 4.2.1.0
   5-methyl-3-hydroxy-hexanoyl-ACP => H2O + 5-methyl-trans-hex-2-enoyl-ACP  (cytosol_0)
   Genes: unknown gene

126. 5-methyl-trans-hex-2-enoyl-ACP:NAD+ oxidoreductase (A-specific), EC 1.3.1.0
   NADH + H+ + 5-methyl-trans-hex-2-enoyl-ACP => NAD + 5-methyl-hexanoyl-ACP  (cytosol_0)
   Genes: WP_003645117.1

127. 5-methyl-hexanoyl-ACP:malonyl-[acyl-carrier-protein] C-acyltransferase (decarboxylating), EC 2.3.1.0
   Malonyl-acyl-carrierprotein- + 5-methyl-hexanoyl-ACP => CO2 + ACP + 7-methyl-3-oxo-octanoyl-ACP  (cytosol_0)
   Genes: WP_003644335.1 and (WP_011101499.1 or WP_003640915.1)

128. 7-methyl-3-oxo-octanoyl-ACP:NADP+ oxidoreductase, EC 1.1.1.0
   H+ + 7-methyl-3-oxo-octanoyl-ACP + NADPH => 7-methyl-3-hydroxy-octanoyl-ACP + NADP  (cytosol_0)
   Genes: unknown gene

129. 7-methyl-3-hydroxy-octanoyl-ACP hydro-lyase, EC 4.2.1.0
   7-methyl-3-hydroxy-octanoyl-ACP => 7-methyl-trans-oct-2-enoyl-ACP + H2O  (cytosol_0)
   Genes: unknown gene

130. 7-methyl-trans-oct-2-enoyl-ACP:NAD+ oxidoreductase (A-specific), EC 1.3.1.0
   NADH + H+ + 7-methyl-trans-oct-2-enoyl-ACP => NAD + 7-methyl-octanoyl-ACP  (cytosol_0)
   Genes: WP_003645117.1

131. 7-methyl-octanoyl-ACP:malonyl-[acyl-carrier-protein] C-acyltransferase (decarboxylating), EC 2.3.1.0
   Malonyl-acyl-carrierprotein- + 7-methyl-octanoyl-ACP => CO2 + ACP + 9-methyl-3-oxo-decanoyl-ACP  (cytosol_0)
   Genes: WP_003644335.1 and (WP_003640915.1 or WP_011101499.1)

132. 9-methyl-3-oxo-decanoyl-ACP:NADP+ oxidoreductase, EC 1.1.1.0
   NADPH + 9-methyl-3-oxo-decanoyl-ACP + H+ => 9-methyl-3-hydroxy-decanoyl-ACP + NADP  (cytosol_0)
   Genes: unknown gene

133. 9-methyl-3-hydroxy-decanoyl-ACP hydro-lyase, EC 4.2.1.0
   9-methyl-3-hydroxy-decanoyl-ACP => H2O + 9-methyl-trans-dec-2-enoyl-ACP  (cytosol_0)
   Genes: unknown gene

134. 9-methyl-trans-dec-2-enoyl-ACP:NAD+ oxidoreductase (A-specific), EC 1.3.1.0
   NADH + H+ + 9-methyl-trans-dec-2-enoyl-ACP => NAD + 9-methyl-decanoyl-ACP  (cytosol_0)
   Genes: WP_003645117.1

135. 9-methyl-decanoyl-ACP:malonyl-[acyl-carrier-protein] C-acyltransferase (decarboxylating), EC 2.3.1.0
   Malonyl-acyl-carrierprotein- + 9-methyl-decanoyl-ACP => CO2 + ACP + 11-methyl-3-oxo-dodecanoyl-ACP  (cytosol_0)
   Genes: (WP_003640915.1 or WP_011101499.1) and WP_003644335.1

136. 11-methyl-3-oxo-dodecanoyl-ACP:NADP+ oxidoreductase, EC 1.1.1.0
   NADPH + 11-methyl-3-oxo-dodecanoyl-ACP + H+ => NADP + 11-methyl-3-hydroxy-dodecanoyl-ACP  (cytosol_0)
   Genes: unknown gene

137. 11-methyl-3-hydroxy-dodecanoyl-ACP hydro-lyase, EC 4.2.1.0
   11-methyl-3-hydroxy-dodecanoyl-ACP => 11-methyl-trans-dodec-2-enoyl-ACP + H2O  (cytosol_0)
   Genes: unknown gene

138. 11-methyl-trans-dodec-2-enoyl-ACP:NAD+ oxidoreductase (A-specific), EC 1.3.1.0
   NADH + H+ + 11-methyl-trans-dodec-2-enoyl-ACP => NAD + 11-methyl-dodecanoyl-ACP  (cytosol_0)
   Genes: WP_003645117.1

139. 11-methyl-dodecanoyl-ACP:malonyl-[acyl-carrier-protein] C-acyltransferase (decarboxylating), EC 2.3.1.0
   Malonyl-acyl-carrierprotein- + 11-methyl-dodecanoyl-ACP => CO2 + ACP + 13-methyl-3-oxo-tetra-decanoyl-ACP  (cytosol_0)
   Genes: (WP_003640915.1 or WP_011101499.1) and WP_003644335.1

140. 13-methyl-3-oxo-tetra-decanoyl-ACP:NADP+ oxidoreductase, EC 1.1.1.0
   NADPH + 13-methyl-3-oxo-tetra-decanoyl-ACP + H+ => NADP + 13-methyl-3-hydroxy-tetra-decanoyl-ACP  (cytosol_0)
   Genes: unknown gene

141. 13-methyl-3-hydroxy-tetra-decanoyl-ACP hydro-lyase, EC 4.2.1.0
   13-methyl-3-hydroxy-tetra-decanoyl-ACP => H2O + 13-methyl-trans-tetra-dec-2-enoyl-ACP  (cytosol_0)
   Genes: unknown gene

142. 13-methyl-trans-tetra-dec-2-enoyl-ACP:NAD+ oxidoreductase (A-specific), EC 1.3.1.0
   NADH + H+ + 13-methyl-trans-tetra-dec-2-enoyl-ACP => NAD + 13-methyl-tetra-decanoyl-ACP  (cytosol_0)
   Genes: WP_003645117.1

143. 13-methyl-tetra-decanoyl-ACP:malonyl-[acyl-carrier-protein] C-acyltransferase (decarboxylating), EC 2.3.1.0
   Malonyl-acyl-carrierprotein- + 13-methyl-tetra-decanoyl-ACP => CO2 + ACP + 15-methyl-3-oxo-hexa-decanoyl-ACP  (cytosol_0)
   Genes: WP_003644335.1 and (WP_003640915.1 or WP_011101499.1)

144. 15-methyl-3-oxo-hexa-decanoyl-ACP:NADP+ oxidoreductase, EC 1.1.1.0
   H+ + NADPH + 15-methyl-3-oxo-hexa-decanoyl-ACP => 15-methyl-3-hydroxy-hexa-decanoyl-ACP + NADP  (cytosol_0)
   Genes: unknown gene

145. 15-methyl-3-hydroxy-hexa-decanoyl-ACP hydro-lyase, EC 4.2.1.0
   15-methyl-3-hydroxy-hexa-decanoyl-ACP => 15-methyl-trans-hexa-dec-2-enoyl-ACP + H2O  (cytosol_0)
   Genes: unknown gene

146. 15-methyl-trans-hexa-dec-2-enoyl-ACP:NAD+ oxidoreductase (A-specific), EC 1.3.1.0
   NADH + H+ + 15-methyl-trans-hexa-dec-2-enoyl-ACP => NAD + 15-methyl-hexa-decanoyl-ACP  (cytosol_0)
   Genes: WP_003645117.1

147. 4-methyl-3-oxo-hexanoyl-ACP:NADP+ oxidoreductase, EC 1.1.1.0
   4-methyl-3-oxo-hexanoyl-ACP + H+ + NADPH => 4-methyl-3-hydroxy-hexanoyl-ACP + NADP  (cytosol_0)
   Genes: unknown gene

148. 4-methyl-3-hydroxy-hexanoyl-ACP hydro-lyase, EC 4.2.1.0
   4-methyl-3-hydroxy-hexanoyl-ACP => H2O + 4-methyl-trans-hex-2-enoyl-ACP  (cytosol_0)
   Genes: unknown gene

149. 4-methyl-trans-hex-2-enoyl-ACP:NAD+ oxidoreductase (A-specific), EC 1.3.1.0
   NADH + H+ + 4-methyl-trans-hex-2-enoyl-ACP => NAD + 4-methyl-hexanoyl-ACP  (cytosol_0)
   Genes: WP_003645117.1

150. 4-methyl-hexanoyl-ACP:malonyl-[acyl-carrier-protein] C-acyltransferase (decarboxylating), EC 2.3.1.0
   Malonyl-acyl-carrierprotein- + 4-methyl-hexanoyl-ACP => CO2 + ACP + 6-methyl-3-oxo-octanoyl-ACP  (cytosol_0)
   Genes: WP_003644335.1 and (WP_003640915.1 or WP_011101499.1)

151. 6-methyl-3-oxo-octanoyl-ACP:NADP+ oxidoreductase, EC 1.1.1.0
   6-methyl-3-oxo-octanoyl-ACP + NADPH + H+ => NADP + 6-methyl-3-hydroxy-octanoyl-ACP  (cytosol_0)
   Genes: unknown gene

152. 6-methyl-3-hydroxy-octanoyl-ACP hydro-lyase, EC 4.2.1.0
   6-methyl-3-hydroxy-octanoyl-ACP => H2O + 6-methyl-trans-oct-2-enoyl-ACP  (cytosol_0)
   Genes: unknown gene

153. 6-methyl-trans-oct-2-enoyl-ACP:NAD+ oxidoreductase (A-specific), EC 1.3.1.0
   NADH + H+ + 6-methyl-trans-oct-2-enoyl-ACP => NAD + 6-methyl-octanoyl-ACP  (cytosol_0)
   Genes: WP_003645117.1

154. 6-methyl-octanoyl-ACP:malonyl-[acyl-carrier-protein] C-acyltransferase (decarboxylating), EC 2.3.1.0
   Malonyl-acyl-carrierprotein- + 6-methyl-octanoyl-ACP => CO2 + ACP + 8-methyl-3-oxo-decanoyl-ACP  (cytosol_0)
   Genes: (WP_003640915.1 or WP_011101499.1) and WP_003644335.1

155. 8-methyl-3-oxo-decanoyl-ACP:NADP+ oxidoreductase, EC 1.1.1.0
   NADPH + H+ + 8-methyl-3-oxo-decanoyl-ACP => NADP + 8-methyl-3-hydroxy-decanoyl-ACP  (cytosol_0)
   Genes: unknown gene

156. 8-methyl-3-hydroxy-decanoyl-ACP hydro-lyase, EC 4.2.1.0
   8-methyl-3-hydroxy-decanoyl-ACP => H2O + 8-methyl-trans-dec-2-enoyl-ACP  (cytosol_0)
   Genes: unknown gene

157. 8-methyl-trans-dec-2-enoyl-ACP:NAD+ oxidoreductase (A-specific), EC 1.3.1.0
   NADH + H+ + 8-methyl-trans-dec-2-enoyl-ACP => NAD + 8-methyl-decanoyl-ACP  (cytosol_0)
   Genes: WP_003645117.1

158. 8-methyl-decanoyl-ACP:malonyl-[acyl-carrier-protein] C-acyltransferase (decarboxylating), EC 2.3.1.0
   Malonyl-acyl-carrierprotein- + 8-methyl-decanoyl-ACP => CO2 + ACP + 10-methyl-3-oxo-dodecanoyl-ACP  (cytosol_0)
   Genes: (WP_003640915.1 or WP_011101499.1) and WP_003644335.1

159. 10-methyl-3-oxo-dodecanoyl-ACP:NADP+ oxidoreductase, EC 1.1.1.0
   NADPH + 10-methyl-3-oxo-dodecanoyl-ACP + H+ => NADP + 10-methyl-3-hydroxy-dodecanoyl-ACP  (cytosol_0)
   Genes: unknown gene

160. 10-methyl-3-hydroxy-dodecanoyl-ACP hydro-lyase, EC 4.2.1.0
   10-methyl-3-hydroxy-dodecanoyl-ACP => 10-methyl-trans-dodec-2-enoyl-ACP + H2O  (cytosol_0)
   Genes: unknown gene

161. 10-methyl-trans-dodec-2-enoyl-ACP:NAD+ oxidoreductase (A-specific), EC 1.3.1.0
   NADH + H+ + 10-methyl-trans-dodec-2-enoyl-ACP => NAD + 10-methyl-dodecanoyl-ACP  (cytosol_0)
   Genes: WP_003645117.1

162. 10-methyl-dodecanoyl-ACP:malonyl-[acyl-carrier-protein] C-acyltransferase (decarboxylating), EC 2.3.1.0
   Malonyl-acyl-carrierprotein- + 10-methyl-dodecanoyl-ACP => CO2 + ACP + 12-methyl-3-oxo-tetra-decanoyl-ACP  (cytosol_0)
   Genes: (WP_003640915.1 or WP_011101499.1) and WP_003644335.1

163. 12-methyl-3-oxo-tetra-decanoyl-ACP:NADP+ oxidoreductase, EC 1.1.1.0
   NADPH + 12-methyl-3-oxo-tetra-decanoyl-ACP + H+ => NADP + 12-methyl-3-hydroxy-tetra-decanoyl-ACP  (cytosol_0)
   Genes: unknown gene

164. 12-methyl-3-hydroxy-tetra-decanoyl-ACP hydro-lyase, EC 4.2.1.0
   12-methyl-3-hydroxy-tetra-decanoyl-ACP => 12-methyl-trans-tetra-dec-2-enoyl-ACP + H2O  (cytosol_0)
   Genes: unknown gene

165. 12-methyl-trans-tetra-dec-2-enoyl-ACP:NAD+ oxidoreductase (A-specific), EC 1.3.1.0
   NADH + H+ + 12-methyl-trans-tetra-dec-2-enoyl-ACP => NAD + 12-methyl-tetra-decanoyl-ACP  (cytosol_0)
   Genes: WP_003645117.1

166. 12-methyl-tetra-decanoyl-ACP:malonyl-[acyl-carrier-protein] C-acyltransferase (decarboxylating), EC 2.3.1.0
   Malonyl-acyl-carrierprotein- + 12-methyl-tetra-decanoyl-ACP => CO2 + ACP + 14-methyl-3-oxo-hexa-decanoyl-ACP  (cytosol_0)
   Genes: WP_003644335.1 and (WP_003640915.1 or WP_011101499.1)

167. 14-methyl-3-oxo-hexa-decanoyl-ACP:NADP+ oxidoreductase, EC 1.1.1.0
   14-methyl-3-oxo-hexa-decanoyl-ACP + NADPH + H+ => NADP + 14-methyl-3-hydroxy-hexa-decanoyl-ACP  (cytosol_0)
   Genes: unknown gene

168. 14-methyl-3-hydroxy-hexa-decanoyl-ACP hydro-lyase, EC 4.2.1.0
   14-methyl-3-hydroxy-hexa-decanoyl-ACP => H2O + 14-methyl-trans-hexa-dec-2-enoyl-ACP  (cytosol_0)
   Genes: unknown gene

169. 14-methyl-trans-hexa-dec-2-enoyl-ACP:NAD+ oxidoreductase (A-specific), EC 1.3.1.0
   NADH + H+ + 14-methyl-trans-hexa-dec-2-enoyl-ACP => NAD + 14-methyl-hexa-decanoyl-ACP  (cytosol_0)
   Genes: WP_003645117.1

170. DNA replication
   => DNA replication  (cytosol_0)
   Genes: WP_003641632.1 and WP_011101139.1 and WP_003641633.1 and unknown gene and WP_003640596.1 and unknown gene and WP_003640966.1 and WP_003644286.1 and unknown genes and WP_011101474.1 and WP_011101660.1 and WP_003640597.1 and WP_003640587.1 and unknown gene and WP_011100851.1 and WP_003644128.1 and WP_003645027.1 and WP_011101583.1 and WP_011101482.1 and WP_003641629.1 and unknown gene and WP_003641628.1

171. ATP:guanidinoethyyl-methyl-phosphate phosphotransferase, EC 2.7.3.7
   ATP + Guanidinoethyl methyl phosphate <=> ADP + H+ + N'-Phosphoguanidinoethyl methyl phosphate  (cytosol_0)
   Genes: WP_003641095.1

172. ATP:D-ribose-5-phosphate 1-phosphotransferase, EC 2.7.1.18
   ATP + H+ + ribose-5-phosphate <=> ADP + Ribose 1,5-bisphosphate  (cytosol_0)
   Genes: WP_003644660.1

173. Deoxylimonate A-ring-lactonohydrolase, EC 3.1.1.46
   H2O + Deoxylimonate <=> H+ + Deoxylimononic acid D-ring-lactone  (cytosol_0)
   Genes: WP_011101364.1

174. rxn03463, EC 2.4.99.8
   CMP-N-acetylneuraminate + GT1a <=> CMP + H+ + GQ1  (cytosol_0)
   Genes: WP_011101471.1

175. Acylneuraminyl hydrolase, EC 3.2.1.18
   Neu5Ac + GT1b <=> H2O + GQ1  (cytosol_0)
   Genes: WP_011102266.1

176. Lactose galactohydrolase, EC 3.2.1.108, 3.2.1.23
   H2O + LACT <=> D-Glucose + Galactose  (cytosol_0)
   Genes: WP_011102182.1 or WP_011102174.1 or WP_011102183.1 or WP_011102174.1

177. Maltodextrin glucosidase (maltopentaose)
   H2O + Maltopentaose <=> D-Glucose + Maltotetraose  (cytosol_0)
   Genes: WP_003641787.1 or WP_003641784.1 or WP_011102265.1 or WP_003641769.1

178. Maltodextrin glucosidase (maltohexaose)
   H2O + Maltohexaose <=> D-Glucose + Maltopentaose  (cytosol_0)
   Genes: WP_011102265.1 or WP_003641769.1 or WP_003641784.1 or WP_003641787.1

179. Maltodextrin glucosidase (maltotetraose)
   H2O + Maltotetraose <=> D-Glucose + Amylotriose  (cytosol_0)
   Genes: WP_003641769.1 or WP_011102265.1 or WP_003641787.1 or WP_003641784.1

180. D glucose aldose ketose isomerase, EC 5.3.1.5
   D-Glucose <=> D-Fructose  (cytosol_0)
   Genes: WP_003642759.1

181. ATP:D-fructose 6-phosphotransferase, EC 2.7.1.1, 2.7.1.4
   ATP + D-Fructose <=> ADP + H+ + D-fructose-6-phosphate  (cytosol_0)
   Genes: WP_003641780.1 or WP_011102272.1

182. ITP:D-fructose-6-phosphate 1-phosphotransferase, EC 2.7.1.11
   ITP + D-fructose-6-phosphate <=> H+ + IDP + D-fructose-1,6-bisphosphate  (cytosol_0)
   Genes: WP_003641239.1 or WP_003643169.1

183. UTP:D-fructose-6-phosphate 1-phosphotransferase, EC 2.7.1.11
   UTP + D-fructose-6-phosphate <=> UDP + H+ + D-fructose-1,6-bisphosphate  (cytosol_0)
   Genes: WP_003643169.1 or WP_003641239.1

184. ADP:D-fructose-6-phosphate 1-phosphotransferase, EC 2.7.1.146
   ADP + D-fructose-6-phosphate <=> AMP + 2 H+ + D-fructose-1,6-bisphosphate  (cytosol_0)
   Genes: WP_011101037.1 or WP_003641546.1 or WP_003641604.1

185. CTP:D-fructose-6-phosphate 1-phosphotransferase, EC 2.7.1.11
   CTP + D-fructose-6-phosphate <=> H+ + CDP + D-fructose-1,6-bisphosphate  (cytosol_0)
   Genes: WP_003643169.1 or WP_003641239.1

186. D-Mannitol-1-phosphate:NAD+ 5-oxidoreductase, EC 1.1.1.17
   NAD + D-mannitol-1-phosphate <=> NADH + H+ + D-fructose-6-phosphate  (cytosol_0)
   Genes: WP_011100927.1 or WP_011100927.1

187. D mannose 6 phosphate aldose ketose isomerase, EC 5.3.1.8
   D-mannose-6-phosphate <=> D-fructose-6-phosphate  (cytosol_0)
   Genes: WP_011101726.1

188. D glucose 6 phosphate aldose ketose isomerase, EC 5.3.1.9
   D-glucose-6-phosphate <=> D-fructose-6-phosphate  (cytosol_0)
   Genes: WP_003642759.1

189. Maltodextrin glucosidase (maltoheptaose)
   H2O + Maltoheptaose <=> D-Glucose + Maltohexaose  (cytosol_0)
   Genes: WP_003641787.1 or WP_003641784.1 or WP_011102265.1 or WP_003641769.1

190. beta-glucosidase (methyl-alpha-D-glucoside), EC 3.2.1.21
   H2O + alpha-Methyl-D-glucoside <=> D-Glucose + Methanol  (cytosol_0)
   Genes: WP_011102266.1

191. beta-glucosidase, EC 3.2.1.21
   H2O + beta-Methylglucoside <=> D-Glucose + Methanol  (cytosol_0)
   Genes: WP_011102266.1

192. Gal beta1 3GalNAc beta1 4Gal beta1 4Glc beta1 1Cer galactohydrolase, EC 3.2.1.23
   H2O + GA1 <=> Galactose + GA2  (cytosol_0)
   Genes: WP_011102174.1

193. rxn06752, EC 3.2.1.18
   H2O + GM2 <=> Neu5Ac + GA2  (cytosol_0)
   Genes: WP_011102266.1

194. rxn06394, EC 3.2.1.18
   Neu5Ac + LacCer <=> H2O + GM3  (cytosol_0)
   Genes: WP_011102266.1

195. rxn03467, EC 3.2.1.18
   H2O + GT1b <=> Neu5Ac + GD1b  (cytosol_0)
   Genes: WP_011102266.1

196. rxn06760, EC 3.2.1.18
   Neu5Ac + GM1 <=> H2O + GD1a  (cytosol_0)
   Genes: WP_011102266.1

197. rxn03185, EC 2.4.99.8
   CMP-N-acetylneuraminate + GD1a <=> CMP + H+ + GT1b  (cytosol_0)
   Genes: WP_011101471.1

198. rxn06759, EC 2.4.99.8
   CMP-N-acetylneuraminate + GM1 <=> CMP + H+ + GD1b  (cytosol_0)
   Genes: WP_011101471.1

199. ATP:nucleoside-phosphate phosphotransferase, EC 2.7.4.4
   ATP + Nucleoside phosphate <=> ADP + NDP  (cytosol_0)
   Genes: WP_003640361.1

200. L-Serine hydro-lyase (adding homocysteine), EC 4.2.1.22
   L-Serine + Homocysteine <=> H2O + Cystathionine  (cytosol_0)
   Genes: WP_003641836.1 or WP_003641836.1

201. diacylglycerol kinase (n-C14:1), EC 2.7.1.107
   ATP + 1,2-Diacyl-sn-glycerol ditetradec-7-enoyl <=> ADP + 1,2-ditetradec-7-enoyl-sn-glycerol 3-phosphate  (cytosol_0)
   Genes: WP_011101609.1

202. CDP-diacylglycerol synthetase (n-C14:1), EC 2.7.7.41
   CTP + 1,2-ditetradec-7-enoyl-sn-glycerol 3-phosphate <=> PPi + H+ + CDP-1,2-ditetradec-7-enoylglycerol  (cytosol_0)
   Genes: WP_003640734.1

203. rxn02687, EC 1.1.1.379, 1.2.1.-
   NAD + (R)-Mandelate <=> NADH + H+ + Benzoylformate  (cytosol_0)
   Genes: WP_011101830.1 or WP_011101363.1

204. ATP sedoheptulose 1 phosphotransferase, EC 2.7.1.3
   ATP + Volemulose <=> ADP + Sedoheptulose 1-phosphate  (cytosol_0)
   Genes: WP_003641152.1

205. reduced riboflavin NAD plus oxidoreductase, EC 1.5.1.30, 1.5.1.41
   NADH + 2 H+ + Riboflavin <=> NAD + Reduced riboflavin  (cytosol_0)
   Genes: WP_003645162.1

206. 2-Acetolactate carboxy-lyase, EC 4.1.1.5
   H+ + ALCTT => CO2 + ACTN  (cytosol_0)
   Genes: WP_011101638.1

207. NAD kinase (dTTP), EC 2.7.1.23
   NAD + TTP <=> NADP + H+ + dTDP  (cytosol_0)
   Genes: WP_003640878.1

208. methionyl aminopeptidase
   H2O + gly-pro-L => Glycine + L-Proline  (cytosol_0)
   Genes: WP_003641837.1 or WP_011101469.1

209. lactate oxidation, EC 1.1.2.3
   L-Lactate + Ubiquinone-8 => Pyruvate + Ubiquinol-8  (cytosol_0)
   Genes: WP_011100973.1 or WP_003644108.1 or WP_003642078.1 or WP_003641455.1 or WP_003644197.1 or WP_011101670.1

210. 2-Acetolactate pyruvate-lyase (carboxylating), EC 2.2.1.6
   TPP + ALCTT <=> Pyruvate + 2-Hydroxyethyl-ThPP  (cytosol_0)
   Genes: WP_003644083.1

211. isopentadecanoyl-Diacylglycerol kinase, EC 2.7.1.107
   ATP + 1,2-Diisopentadecanoyl-sn-glycerol <=> ADP + 1,2-diisopentadecanoyl-sn-glycerol 3-phosphate  (cytosol_0)
   Genes: WP_011101609.1

212. isopentadecanoyl-phosphatidate cytidylyltransferase, EC 2.7.7.41
   CTP + 1,2-diisopentadecanoyl-sn-glycerol 3-phosphate <=> PPi + H+ + CDP-1,2-diisopentadecanoylglycerol  (cytosol_0)
   Genes: WP_003640734.1

213. Biuret amidohydrolase, EC 3.5.1.84
   H2O + H+ + Biuret <=> CO2 + NH3 + Urea  (cytosol_0)
   Genes: WP_003644790.1 or WP_003645922.1

214. D ribose aldose ketose isomerase, EC 5.3.1.20
   D-Ribose <=> D-Ribulose  (cytosol_0)
   Genes: WP_011101491.1

215. NCAIR synthetase and NCAIR mutase
   ATP + H2CO3 + AIR => ADP + Phosphate + H+ + 5'-Phosphoribosyl-4-carboxy-5-aminoimidazole  (cytosol_0)
   Genes: WP_003641337.1 and unknown gene

216. diacylglycerol kinase (n-C18:1), EC 2.7.1.107
   ATP + 1,2-Diacyl-sn-glycerol dioctadec-11-enoyl <=> ADP + 1,2-dioctadec-11-enoyl-sn-glycerol 3-phosphate  (cytosol_0)
   Genes: WP_011101609.1

217. CDP-diacylglycerol synthetase (n-C18:1), EC 2.7.7.41
   CTP + 1,2-dioctadec-11-enoyl-sn-glycerol 3-phosphate <=> PPi + H+ + CDP-1,2-dioctadec-11-enoylglycerol  (cytosol_0)
   Genes: WP_003640734.1

218. diacylglycerol kinase (n-C16:0), EC 2.7.1.107
   ATP + 1,2-Diacyl-sn-glycerol dihexadecanoyl <=> ADP + 1,2-dihexadecanoyl-sn-glycerol 3-phosphate  (cytosol_0)
   Genes: WP_011101609.1

219. CDP-diacylglycerol synthetase (n-C16:0), EC 2.7.7.41
   CTP + 1,2-dihexadecanoyl-sn-glycerol 3-phosphate <=> PPi + H+ + CDP-1,2-dihexadecanoylglycerol  (cytosol_0)
   Genes: WP_003640734.1

220. 14-methyl-trans-pentadec-2-enoyl-ACP:NAD+ oxidoreductase (A-specific), EC 1.3.1.0
   NADH + H+ + 14-methyl-trans-pentadec-2-enoyl-ACP => NAD + 14-methyl-pentadecanoyl-ACP  (cytosol_0)
   Genes: WP_003645117.1

221. Undecaprenyl-diphospho-N-acetylmuramoyl-(N-acetylglucosamine)-, EC 6.3.1.2
   ATP + NH3 + Undecaprenyl-diphospho-N-acetylmuramoyl-(N-acetylglucosamine)-L-alanyl-D-glutamyl-L-lysyl-D-alanyl-D-alanine => ADP + Phosphate + H+ + Undecaprenyl-diphospho-N-acetylmuramoyl-(N-acetylglucosamine)-L-alanyl-D-glutaminyl-L-lysyl-D-alanyl-D-alanine  (cytosol_0)
   Genes: WP_003640333.1

222. 10-methyl-trans-undec-2-enoyl-ACP:NAD+ oxidoreductase (A-specific), EC 1.3.1.0
   NADH + H+ + 10-methyl-trans-undec-2-enoyl-ACP => NAD + 10-methyl-undecanoyl-ACP  (cytosol_0)
   Genes: WP_003645117.1

223. 10-methyl-undecanoyl-ACP:malonyl-[acyl-carrier-protein] C-acyltransferase (decarboxylating), EC 2.3.1.0
   Malonyl-acyl-carrierprotein- + 10-methyl-undecanoyl-ACP => CO2 + ACP + 12-methyl-3-oxo-tridecanoyl-ACP  (cytosol_0)
   Genes: WP_003644335.1 and (WP_011101499.1 or WP_003640915.1)

224. 6-methyl-trans-hept-2-enoyl-ACP:NAD+ oxidoreductase (A-specific), EC 1.3.1.0
   NADH + H+ + 6-methyl-trans-hept-2-enoyl-ACP => NAD + 6-methyl-heptanoyl-ACP  (cytosol_0)
   Genes: WP_003645117.1

225. 6-methyl-heptanoyl-ACP:malonyl-[acyl-carrier-protein] C-acyltransferase (decarboxylating), EC 2.3.1.0
   Malonyl-acyl-carrierprotein- + 6-methyl-heptanoyl-ACP => CO2 + ACP + 8-methyl-3-oxo-nonanoyl-ACP  (cytosol_0)
   Genes: (WP_003640915.1 or WP_011101499.1) and WP_003644335.1

226. guanylate kinase (GMP:dATP)
   H+ + dATP + GMP <=> GDP + dADP  (cytosol_0)
   Genes: WP_003640361.1

227. rxn03282, EC 1.1.1.1
   NAD + 5beta-Cholestane-3alpha,7alpha,26-triol <=> NADH + H+ + 3alpha,7alpha-Dihydroxy-5beta-cholestan-26-al  (cytosol_0)
   Genes: WP_003642147.1 or WP_003643605.1 or WP_011100965.1 or WP_003642307.1 or WP_011101497.1

228. Isomaltose 6-alpha-D-glucanohydrolase, EC 3.2.1.10
   H2O + Brachiose => 2 D-Glucose  (cytosol_0)
   Genes: WP_003641787.1 or WP_003641784.1 or WP_011102265.1 or WP_003641769.1

229. RNA transcription
   => RNA transcription  (cytosol_0)
   Genes: WP_003640377.1 and unknown gene and WP_003641267.1 and unknown genes and WP_003640224.1 and WP_003640674.1 and WP_011101642.1 and WP_164920170.1 and WP_003641656.1 and WP_003641247.1 and WP_011100856.1 and unknown gene

230. farnesyl diphosphate farnesyl diphosphate farnesyltransferase 4 4 diapophytoene forming, EC 2.5.1.96
   2 PPi + 2 H+ + Dehydrosqualene => 2 Farnesyldiphosphate  (cytosol_0)
   Genes: WP_003642485.1

231. Lysophospholipase L1 (2-acylglycerophosphotidate, n-C14:1) (periplasm), EC 3.1.1.5
   H2O + 1-tetradec-7-enoyl-sn-glycerol 3-phosphate => 2 H+ + Glycerol-3-phosphate + tetradecenoate  (cytosol_0)
   Genes: WP_011101364.1 or WP_011101978.1

232. N-Methylhexanamide amidohydrolase, EC 3.5.1.39
   H2O + N-Methylhexanamide <=> Methanamine + Hexanoate  (cytosol_0)
   Genes: WP_011101709.1

233. alpha-D-Hexose 1-phosphate 1,6-phosphomutase, EC 5.4.2.2
   alpha-D-Hexose 1-phosphate <=> alpha-D-Hexose 6-phosphate  (cytosol_0)
   Genes: WP_003641651.1 or WP_003643642.1

234. aldehyde dehydrogenase (aminoacetaldehyde, NAD)
   H2O + NAD + Aminoacetaldehyde => NADH + Glycine + 2 H+  (cytosol_0)
   Genes: WP_011100858.1

235. Acetyl-CoA:maltose O-acetyltransferase, EC 2.3.1.79
   Acetyl-CoA + Maltose => CoA + Acetyl-maltose  (cytosol_0)
   Genes: WP_003643578.1

236. aminopeptidase, EC 3.4.13.18
   H2O + Ala-Leu => L-Alanine + L-Leucine  (cytosol_0)
   Genes: WP_003641837.1 or WP_011101469.1

237. isotetradecanoyl-lipoteichoic acid synthesis (n=24), linked, unsubstituted, EC 2.7.8.12
   24 CDPglycerol + Diglucosyl-1,2 diisotetradecanoylglycerol <=> 24 CMP + 24 H+ + Isotetradecanoyllipoteichoic acid (n=24), linked, unsubstituted  (cytosol_0)
   Genes: WP_011100945.1

238. isotetradecanoyl-lipoteichoic acid synthesis (n=24), unlinked, D-alanine substituted
   24 ATP + 24 D-Alanine + Isotetradecanoyllipoteichoic acid (n=24), linked, unsubstituted => 24 PPi + 24 AMP + 48 H+ + Isotetradecanoyllipoteichoic acid (n=24), linked, D-alanine substituted  (cytosol_0)
   Genes: WP_003640704.1

239. isotetradecanoyl-lipoteichoic acid synthesis (n=24), linked, glucose substituted, EC 2.4.1.52
   24 UDP-glucose + Isotetradecanoyllipoteichoic acid (n=24), linked, unsubstituted <=> 24 UDP + Isotetradecanoyllipoteichoic acid (n=24), linked, glucose substituted  (cytosol_0)
   Genes: WP_011101349.1 or WP_011101348.1 or WP_011101933.1 or WP_003642762.1 or WP_011101344.1 or WP_011101347.1 or WP_003642121.1

240. 3',5'-Cyclic-nucleotide 5'-nucleotidohydrolase, EC 3.1.4.17
   H2O + 3',5'-Cyclic nucleotide <=> Nucleoside 5'-phosphate  (cytosol_0)
   Genes: WP_003642475.1

241. Secondary_alcohol:NAD+ oxidoreductase, EC 1.1.1.1
   NAD + Secondary alcohol <=> NADH + H+ + Ketone  (cytosol_0)
   Genes: WP_011100965.1 or WP_003643605.1 or WP_003642147.1 or WP_011101497.1 or WP_003642307.1

242. Protein biosynthesis
   => Protein biosynthesis  (cytosol_0)
   Genes: WP_003641255.1 and WP_003641637.1 and WP_003641254.1 and WP_003641266.1 and WP_003638059.1 and WP_003641253.1 and WP_003638074.1 and WP_011101074.1 and (WP_011101226.1 or WP_015640374.1) and WP_011101612.1 and WP_003640225.1 and WP_003641260.1 and WP_003638594.1 and WP_003640932.1 and WP_003640343.1 and WP_003640943.1 and WP_003643180.1 and WP_003641256.1 and WP_003640385.1 and (WP_003640872.1 or WP_003638073.1) and WP_003641265.1 and WP_003641258.1 and WP_003638057.1 and WP_003642093.1 and WP_003638072.1 and WP_011101703.1 and WP_003638077.1 and WP_003641268.1 and WP_003640279.1 and WP_011101383.1 and WP_003644287.1 and WP_003638547.1 and WP_003638633.1 and WP_003638064.1 and WP_003638099.1 and WP_011101004.1 and WP_003641475.1 and WP_003641257.1 and WP_003637671.1 and WP_003641252.1 and WP_011101268.1 and WP_011101464.1 and WP_003640677.1 and WP_003641249.1 and WP_011101475.1 and WP_003641259.1 and WP_003638083.1 and WP_003638066.1 and WP_003643933.1 and WP_003643823.1 and WP_003638526.1 and WP_003642085.1 and WP_003638068.1 and WP_003645660.1 and WP_003638065.1 and WP_003638069.1 and WP_003644299.1 and WP_011101679.1 and WP_003638098.1 and WP_003640691.1 and WP_003641261.1 and WP_003639022.1 and WP_003642090.1 and unknown gene and (WP_003646511.1 or WP_003644085.1) and WP_003641635.1 and WP_003641343.1 and WP_003640739.1 and WP_003638914.1 and WP_011101608.1 and (WP_003637768.1 or WP_003638573.1) and WP_003638622.1 and WP_003638079.1 and WP_011101712.1 and unknown gene and WP_003641341.1 and WP_003637271.1